# Cardiolipin Biosynthesis CL(12:0/17:0/18:0/i-19:0) (SMP0265297)

Organism: Mus musculus
Category: Metabolite Pathway / Metabolic

## Summary
Cardiolipin (CL) is an important component of the inner mitochondrial membrane where it constitutes about 20% of the total lipid composition. It is essential for the optimal function of numerous enzymes that are involved in mitochondrial energy metabolism (Wikipedia). Cardiolipin biosynthesis occurs mainly in the mitochondria, but there also exists an alternative synthesis route for CDP-diacylglycerol that takes place in the endoplasmic reticulum. This second route may supplement this pathway. All membrane-localized enzymes are coloured dark green in the image. First, dihydroxyacetone phosphate (or glycerone phosphate) from glycolysis is used by the cytosolic enzyme glycerol-3-phosphate dehydrogenase [NAD(+)] to synthesize sn-glycerol 3-phosphate. Second, the mitochondrial outer membrane enzyme glycerol-3-phosphate acyltransferase esterifies an acyl-group to the sn-1 position of sn-glycerol 3-phosphate to form 1-acyl-sn-glycerol 3-phosphate (lysophosphatidic acid or LPA). Third, the enzyme 1-acyl-sn-glycerol-3-phosphate acyltransferase converts LPA into phosphatidic acid (PA or 1,2-diacyl-sn-glycerol 3-phosphate) by esterifying an acyl-group to the sn-2 position of the glycerol backbone. PA is then transferred to the inner mitochondrial membrane to continue cardiolipin synthesis. Fourth, magnesium-dependent phosphatidate cytidylyltransferase catalyzes the conversion of PA into CDP-diacylglycerol. Fifth, CDP-diacylglycerol--glycerol-3-phosphate 3-phosphatidyltransferase synthesizes phosphatidylglycerophosphate (PGP). Sixth, phosphatidylglycerophosphatase and protein-tyrosine phosphatase dephosphorylates PGP to form phosphatidylglycerol (PG). Last, cardiolipin synthase catalyzes the synthesis of cardiolipin by transferring a phosphatidyl group from a second CDP-diacylglycerol to PG. It requires a divalent metal cation cofactor.

## References
PMID 3027100, PMID 3755721, PMID 3015943, PMID 1721057, PMID 16682971, PMID 16141072